Arginine and Proline Metabolism in an organism or community that the file does not name
Subsystem of Leaf405 (apachecolab/GEM-Generation-Pipeline), a genome-scale metabolic model of an organism or community that the file does not name. It holds 13 reactions and 10 genes.

1. 5'-deoxyadenosine nuclosidase
   5'-Deoxyadenosine + H_2O -> 5'-deoxyribose + Adenine  (cytosol)
   Rhea 29859, 29860; MetaNetX MNXR152703

2. Acetylornithine transaminase, EC 2.6.1.11
   N2-Acetyl-L-ornithine + 2-Oxoglutarate <-> N-Acetyl-L-glutamate 5-semialdehyde + L-Glutamate  (cytosol)
   Genes: WP_055979843.1 or WP_055986787.1
   Rhea 18049, 18050; KEGG R02283; MetaNetX MNXR95388

3. Ornithine transaminase, EC 2.6.1.13
   2-Oxoglutarate + Ornithine <-> L-Glutamate 5-semialdehyde + L-Glutamate  (cytosol)
   Genes: WP_055981225.1 or WP_055986787.1
   Rhea 25160, 25161; KEGG R00667; MetaNetX MNXR102220

4. Ornithine transacetylase, EC 2.3.1.35
   N2-Acetyl-L-ornithine + L-Glutamate <-> N-Acetyl-L-glutamate + L Ornithine  (cytosol)
   Rhea 15349, 15350; KEGG R02282; MetaNetX MNXR102221

5. Acetylglutamate kinase, EC 2.7.2.8
   N-Acetyl-L-glutamate + ATP -> N-Acetyl-L-glutamyl 5-phosphate + ADP  (cytosol)
   Genes: WP_055979836.1
   Rhea 14629, 14630; KEGG R02649; MetaNetX MNXR95256

6. Amidase, EC 3.5.1.4
   Acetamide + H_2O -> Acetate + Ammonium  (cytosol)
   Genes: WP_055986230.1
   Rhea 45048, 45049; KEGG R00321; MetaNetX MNXR95815

7. Arginine decarboxylase, EC 4.1.1.19
   L-Arginine + H+ -> Agmatine + CO_2  (cytosol)
   Genes: WP_055984788.1
   Rhea 17641, 17642; KEGG R00566; MetaNetX MNXR95940

8. Agmatine deaminase, EC 3.5.3.12
   Agmatine + H_2O -> N-Carbamoylputrescine + Ammonium  (cytosol)
   Genes: WP_055980721.1
   Rhea 18037, 18038; KEGG R01416; MetaNetX MNXR95529

9. 2-dehydro-3-deoxy-phosphogluconate aldolase, EC 4.1.3.16, 4.1.3.42
   4 Hydroxy 2 oxoglutarate <-> Glyoxylate + Pyruvate  (cytosol)
   Genes: WP_055982403.1
   Rhea 18169, 18170; KEGG R00470; MetaNetX MNXR146938

10. Methylthioadenosine nucleosidase, EC 3.2.2.16, 3.2.2.9
   5-Methylthioadenosine + H_2O -> 5-Methylthio-D-ribose + Adenine  (cytosol)
   Genes: WP_055987089.1
   Rhea 13617, 13618; KEGG R01401; MetaNetX MNXR191995

11. 5-methylthioribose kinase, EC 2.7.1.100
   5-Methylthio-D-ribose + ATP -> 5-Methylthio-5-deoxy-D-ribose 1-phosphate + ADP + H+  (cytosol)
   Rhea 22312, 22313; KEGG R04143; MetaNetX MNXR191997

12. PROR
   L-Proline <-> H+ + D-Proline  (cytosol)
   Genes: WP_055979734.1
   KEGG R01255; MetaNetX MNXR106886

13. Putrescine Transaminase, EC 2.6.1.29, 2.6.1.82
   2-Oxoglutarate + Putrescine -> 4-Aminobutanal + L-Glutamate  (cytosol)
   Genes: WP_055986787.1
   Rhea 23816, 23817; KEGG R01155; MetaNetX MNXR103337